One subsystem of ModelinRefCondition_gmp (SystemsBioinformatics/cbmpy), a genome-scale metabolic model of an organism or community that the file does not name: 30 reactions.
The model file names no subsystems; reactions are grouped by the subsystem or pathway that their identifiers have in BiGG, VMH, KEGG or MetaCyc, so a group may be only a fragment of its pathway.

1. stearoyl-CoA desaturase (delta-9 desaturase)
   2 H+ + O2 + Octadecanoyl-ACP (n-C18_0ACP) + 2 Reduced ferredoxin => 2 H2O + cis-octadec-9-enoyl-[acyl-carrier protein] (n-C18_1) + 2 Oxidized ferredoxin  (cytosol)

2. glycerol-3-phosphate acyltransferase (C18_1)
   cis-octadec-9-enoyl-[acyl-carrier protein] (n-C18_1) + Glycerol 3-phosphate => acyl carrier protein + 1-octadec-9-enoyl-sn-glycerol 3-phosphate  (cytosol)

3. 1-octadec-enoyl-sn-glycerol 3-phosphate O-acyltransferase (n-C18_1)
   1-octadec-9-enoyl-sn-glycerol 3-phosphate + cis-octadec-9-enoyl-[acyl-carrier protein] (n-C18_1) => acyl carrier protein + 1,2-dioctadec-9-enoyl-sn-glycerol 3-phosphate  (cytosol)

4. CDP-diacylglycerol synthetase (n-C18_1)
   H+ + 1,2-dioctadec-9-enoyl-sn-glycerol 3-phosphate + CTP => Diphosphate + CDP-1,2-dioctadec-9-enoylglycerol  (cytosol)

5. Phosphatidylglycerol synthase (n-C18_1)
   CDP-1,2-dioctadec-9-enoylglycerol + Glycerol 3-phosphate => H+ + CMP + Phosphatidylglycerophosphate (dioctadec-9-enoyl, n-C18_1)  (cytosol)

6. phosphatidylglycerol phosphate phosphatase (n-C18_1)
   H2O + Phosphatidylglycerophosphate (dioctadec-9-enoyl, n-C18_1) => Phosphate + Phosphatidylglycerol (dioctadec-9-enoyl, n-C18_1)  (cytosol)

7. stearoyl-CoA desaturase (delta-12 desaturase)
   2 H+ + O2 + cis-octadec-9-enoyl-[acyl-carrier protein] (n-C18_1) + 2 Reduced ferredoxin => 2 H2O + linoleoyl-ACP (n-C18_2ACP) + 2 Oxidized ferredoxin  (cytosol)

8. stearoyl-CoA desaturase (delta-6 desaturase)
   2 H+ + O2 + linoleoyl-ACP (n-C18_2ACP) + 2 Reduced ferredoxin => 2 H2O + G-linolenoilACP + 2 Oxidized ferredoxin  (cytosol)

9. 1-octadec-enoyl-sn-glycerol 3-phosphate O-acyltransferase (n-C18_3)
   1-octadec-6-9-12trienoyl-sn-glycerol 3-phosphate + G-linolenoilACP => acyl carrier protein + 1,2-dioctadec-6-9-12-trienoyl-sn-glycerol 3-phosphate  (cytosol)

10. CDP-diacylglycerol synthetase (n-C18_3)
   H+ + 1,2-dioctadec-6-9-12-trienoyl-sn-glycerol 3-phosphate + CTP => Diphosphate + CDP-1,2-dioctadec-6-9-12-trienoylglycerol  (cytosol)

11. Phosphatidylglycerol synthase (n-C18_3)
   CDP-1,2-dioctadec-6-9-12-trienoylglycerol + Glycerol 3-phosphate => H+ + CMP + Phosphatidylglycerophosphate (dioctadec-6-9-12-trienoyl, n-C18_3)  (cytosol)

12. phosphatidylglycerol phosphate phosphatase (n-C18_3)
   H2O + Phosphatidylglycerophosphate (dioctadec-6-9-12-trienoyl, n-C18_3) => Phosphate + Phosphatidylglycerol (dioctadec-6-9-12-trienoyl, n-C18_3)  (cytosol)

13. glycerol-3-phosphate acyltransferase (C18_4)
   G-linolenoilACP + Glycerol 3-phosphate => acyl carrier protein + 1-octadec-6-9-12trienoyl-sn-glycerol 3-phosphate  (cytosol)

14. 1-octadec-enoyl-sn-glycerol 3-phosphate O-acyltransferase (n-C18_2)
   1-octadec-9-12-dienoyl-sn-glycerol 3-phosphate + linoleoyl-ACP (n-C18_2ACP) => acyl carrier protein + 1,2-dioctadec-9-12-dienoyl-sn-glycerol 3-phosphate  (cytosol)

15. CDP-diacylglycerol synthetase (n-C18_2)
   H+ + 1,2-dioctadec-9-12-dienoyl-sn-glycerol 3-phosphate + CTP => Diphosphate + CDP-1,2-dioctadec-9-12-dienoylglycerol  (cytosol)

16. Phosphatidylglycerol synthase (n-C18_2)
   CDP-1,2-dioctadec-9-12-dienoylglycerol + Glycerol 3-phosphate => H+ + CMP + Phosphatidylglycerophosphate (dioctadec-9-12-dienoyl, n-C18_2)  (cytosol)

17. phosphatidylglycerol phosphate phosphatase (n-C18_2)
   H2O + Phosphatidylglycerophosphate (dioctadec-9-12-dienoyl, n-C18_2) => Phosphate + Phosphatidylglycerol (dioctadec-9-12-dienoyl, n-C18_2)  (cytosol)

18. stearoyl-CoA desaturase (delta-15 desaturase)
   2 H+ + O2 + linoleoyl-ACP (n-C18_2ACP) + 2 Reduced ferredoxin => 2 H2O + 2 Oxidized ferredoxin + A-lineloyl-ACP (n-C18_3ACP)  (cytosol)

19. glycerol-3-phosphate acyltransferase (C18_3)
   A-lineloyl-ACP (n-C18_3ACP) + Glycerol 3-phosphate => acyl carrier protein + 1-octadec-9-12-15-trienoyl-sn-glycerol 3-phosphate  (cytosol)

20. 1-octadec-enoyl-sn-glycerol 3-phosphate O-acyltransferase (n-C18_3)
   A-lineloyl-ACP (n-C18_3ACP) + 1-octadec-9-12-15-trienoyl-sn-glycerol 3-phosphate => acyl carrier protein + 1,2-dioctadec-9-12-15-trienoyl-sn-glycerol 3-phosphate  (cytosol)

21. CDP-diacylglycerol synthetase (n-C18_3)
   H+ + 1,2-dioctadec-9-12-15-trienoyl-sn-glycerol 3-phosphate + CTP => Diphosphate + CDP-1,2-dioctadec-9-12-15-trienoylglycerol  (cytosol)

22. Phosphatidylglycerol synthase (n-C18_3)
   CDP-1,2-dioctadec-9-12-15-trienoylglycerol + Glycerol 3-phosphate => H+ + CMP + Phosphatidylglycerophosphate (dioctadec-9-12-15-trienoyl, n-C18_3)  (cytosol)

23. phosphatidylglycerol phosphate phosphatase (n-C18_3)
   H2O + Phosphatidylglycerophosphate (dioctadec-9-12-15-trienoyl, n-C18_3) => Phosphate + Phosphatidylglycerol (dioctadec-9-12-15-trienoyl, n-C18_3)  (cytosol)

24. stearoyl-CoA desaturase (delta-6 desaturase)
   2 H+ + O2 + 2 Reduced ferredoxin + A-lineloyl-ACP (n-C18_3ACP) => 2 H2O + OctadecatetraenoilACP + 2 Oxidized ferredoxin  (cytosol)

25. glycerol-3-phosphate acyltransferase (C18_3)
   OctadecatetraenoilACP + Glycerol 3-phosphate => acyl carrier protein + 1-octadec-6-9-12-15-tetraenoyl-sn-glycerol 3-phosphate  (cytosol)

26. 1-octadec-enoyl-sn-glycerol 3-phosphate O-acyltransferase (n-C18_4)
   1-octadec-6-9-12-15-tetraenoyl-sn-glycerol 3-phosphate + OctadecatetraenoilACP => acyl carrier protein + 1,2-dioctadec-6-9-12-15-tetraenoyl-sn-glycerol 3-phosphate  (cytosol)

27. CDP-diacylglycerol synthetase (n-C18_4)
   H+ + 1,2-dioctadec-6-9-12-15-tetraenoyl-sn-glycerol 3-phosphate + CTP => Diphosphate + CDP-1,2-dioctadec-6-9-12-15-tetraenoylglycerol  (cytosol)

28. Phosphatidylglycerol synthase (n-C18_4)
   CDP-1,2-dioctadec-6-9-12-15-tetraenoylglycerol + Glycerol 3-phosphate => H+ + CMP + Phosphatidylglycerophosphate (dioctadec-6-9-12-15-tetraenoyl, n-C18_4)  (cytosol)

29. phosphatidylglycerol phosphate phosphatase (n-C18_4)
   H2O + Phosphatidylglycerophosphate (dioctadec-6-9-12-15-tetraenoyl, n-C18_4) => Phosphate + Phosphatidylglycerol (dioctadec-6-9-12-15-tetraenoyl, n-C18_4)  (cytosol)

30. glycerol-3-phosphate acyltransferase (C18_2)
   linoleoyl-ACP (n-C18_2ACP) + Glycerol 3-phosphate => acyl carrier protein + 1-octadec-9-12-dienoyl-sn-glycerol 3-phosphate  (cytosol)

Subsystem: Fatty acid biosynthesis